One subsystem of Shewanella_sp._MR-4_SEED_model (yw595/SEED), a genome-scale metabolic model of Shewanella sp.: 7 reactions and 8 genes.

- H2O + NAD + D-Erythrose4-phosphate ⇌ NADH + 2 H+ + 4-Phosphoerythronate in the cytosol. D-erythrose 4-phosphate:NAD+ oxidoreductase (EC 1.2.1.72), encoded by (peg.1924) or (peg.516) or (peg.738).
- NAD + 4-Phosphoerythronate ⇌ NADH + H+ + 2-Oxo-3-hydroxy-4-phosphobutanoate in the cytosol. 4-phospho-D-erythronate:NAD+ 2-oxidoreductase (EC 1.1.1.290), encoded by peg.1356.
- 2-Oxoglutarate + 4-(Phosphonooxy)-threonine ⇌ L-Glutamate + 2-Oxo-3-hydroxy-4-phosphobutanoate in the cytosol. O-Phospho-4-hydroxy-L-threonine:2-oxoglutarate aminotransferase (EC 2.6.1.52), encoded by peg.1828.
- 1-deoxy-D-xylulose5-phosphate + 3-Amino-2-oxopropyl phosphate → 2 H2O + Phosphate + 2 H+ + Pyridoxine phosphate in the cytosol. pyridoxine 5'-phosphate synthase (EC 2.6.99.2), encoded by peg.2702.
- O2 + Pyridoxine phosphate → Pyridoxal phosphate + H2O2 in the cytosol. Pyridoxine 5-phosphate:oxygen oxidoreductase (deaminating) (EC 1.4.3.5), encoded by peg.1489.
- H2O + O2 + Pyridoxamine phosphate → NH3 + Pyridoxal phosphate + H2O2 in the cytosol. Pyridoxamine-5'-phosphate:oxygen oxidoreductase (deaminating) (EC 1.4.3.5), encoded by peg.1489.
- NAD + 4-(Phosphonooxy)-threonine ⇌ NADH + H+ + 2-Amino-3-oxo-4-phosphonooxybutyrate in the cytosol. NAD-dependent threonine 4-phosphate dehydrogenase (EC 1.1.1.262), encoded by peg.857.

Subsystem: Pyridoxin (Vitamin B6) Biosynthesis